504 (emmaatlls/git_repository_emma): Folate biosynthesis
Organism: an organism or community that the file does not name
3 reactions and 2 genes.
The model file names no subsystems; reactions are grouped by the subsystem or pathway that their identifiers have in BiGG, VMH, KEGG or MetaCyc, so a group may be only a fragment of its pathway.

1. DACL
   4-aminobenzoate-glutamate + H2O + H+ <-> 4-Aminobenzoate + D-Glutamate  (cytosol)

2. Dihydropteroate synthase (DHPS)
   2 Amino 4 hydroxy 6 hydroxymethyl 7 8 dihydropteridine + 4-Aminobenzoate -> Dihydropteroate + H2O  (cytosol)
   Genes: BJFLDI_04772

3. Dihydroneopterin aldolase (DHNPA_1)
   Dihydroneopterin -> 2 Amino 4 hydroxy 6 hydroxymethyl 7 8 dihydropteridine + Glycolaldehyde  (cytosol)
   Genes: BJFLDI_01879